KBase model GCF_000009065.1: Nitrogen metabolism
Organism: Yersinia pestis CO92
5 reactions and 5 genes.
The model file names no subsystems; reactions are grouped by the subsystem or pathway that their identifiers have in BiGG, VMH, KEGG or MetaCyc, so a group may be only a fragment of its pathway.

1. ammonium-hydroxide:NADP+ oxidoreductase (rxn00568_c0), EC 1.6.6.-, 1.7.1.15, 1.7.1.4
   3 NADH + 5 H+ + Nitrite -> 2 H2O + 3 NAD + NH3  (cytosol)
   Genes: nirB [YPO0161] and nirD [YPO0160]

2. carbonate hydro-lyase (carbon-dioxide-forming) (rxn00102_c0), EC 4.2.1.1
   H+ + H2CO3 <-> H2O + CO2  (cytosol)
   Genes: YPO_RS05040 [YPO0819] and can [YPO3407]
   KEGG R00132

3. nitric oxide, NAD(P)H2:oxygen oxidoreductase (rxn03990_c0), EC 1.14.12.17
   NADH + 2 O2 + 2 NO <-> NAD + H+ + 2 Nitrate  (cytosol)
   Genes: hmpA [YPO2908]
   KEGG R05724

4. nitric oxide, NADPH2:oxygen oxidoreductase (rxn03991_c0), EC 1.14.12.17
   NADPH + 2 O2 + 2 NO <-> NADP + H+ + 2 Nitrate  (cytosol)
   Genes: hmpA [YPO2908]
   KEGG R05725

5. Nitrite reductase (NAD(P)H) (rxn00569_c0), EC 1.7.1.4
   3 NADPH + 5 H+ + Nitrite -> 2 H2O + 3 NADP + NH3  (cytosol)
   Genes: nirB [YPO0161] or nirD [YPO0160]